Ligilactobacillus_salivarius_MAG_02_testmultiplegenomes (TheMEMOLab/SalmonMicrobialGenomeAtlas_SMGA): genome-scale metabolic model of Ligilactobacillus salivarius
File Ligilactobacillus_salivarius_MAG_02_testmultiplegenomes.mat in the GitHub repository TheMEMOLab/SalmonMicrobialGenomeAtlas_SMGA.

The model has 856 reactions, 851 metabolites and 559 genes. Metabolites by compartment: cytosol 754, extracellular space 97.
The model file names no subsystems; reactions are grouped by the subsystem or pathway that their identifiers have in BiGG, VMH, KEGG or MetaCyc, so a group may be only a fragment of its pathway.

Subsystems (reactions, genes):
- Reactions with no subsystem: 193, 182
- Transport: 109, 101
- Exchange/demand reaction: 96, 0
- Pyrimidine metabolism: 48, 31
- Purine metabolism: 45, 47
- Fatty acid biosynthesis: 37, 14
- Lipopolysaccharide biosynthesis: 16, 3
- Glycolysis / Gluconeogenesis: 15, 24
- Galactose metabolism: 14, 16
- Glycine, serine and threonine metabolism: 14, 13
- Alanine, aspartate and glutamate metabolism: 13, 27
- Porphyrin and chlorophyll metabolism: 12, 0
- Cysteine and methionine metabolism: 12, 14
- Ubiquinone and other terpenoid-quinone biosynthesis: 11, 7
- Amino sugar and nucleotide sugar metabolism: 10, 13
- Pantothenate and CoA biosynthesis: 9, 7
- Arginine and proline metabolism: 9, 13
- Pentose phosphate pathway: 9, 12
- Terpenoid backbone biosynthesis: 9, 6
- Lysine biosynthesis: 9, 5
- Nicotinate and nicotinamide metabolism: 8, 7
- One carbon pool by folate: 7, 4
- Pyruvate metabolism: 6, 11
- Streptomycin biosynthesis: 6, 6
- Peptidoglycan biosynthesis: 6, 3
- biotin biosynthesis I: 6, 5
- Vitamin B6 metabolism: 5, 4
- Glycerophospholipid metabolism: 5, 4
- Fructose and mannose metabolism: 5, 11
- Phenylalanine, tyrosine and tryptophan biosynthesis: 5, 2
- Exchange and demand reactions: 4, 0
- Glutathione metabolism: 4, 4
- Phenylalanine metabolism: 4, 9
- Thiamine metabolism: 4, 5
- Starch and sucrose metabolism: 4, 4
- Valine, leucine and isoleucine degradation: 4, 2
- D-Glutamine and D-glutamate metabolism: 3, 2
- D-Alanine metabolism: 3, 6
- Methane metabolism: 3, 4
- Glycerolipid metabolism: 3, 4
- Propanoate metabolism: 3, 4
- Glyoxylate and dicarboxylate metabolism: 3, 2
- Folate biosynthesis: 3, 4
- Riboflavin metabolism: 2, 1
- Taurine and hypotaurine metabolism: 2, 4
- Fatty Acid Degradation: 2, 1
- Pentose and glucuronate interconversions: 2, 2
- Citrate cycle (TCA cycle): 2, 2
- Carbon fixation in photosynthetic organisms: 2, 4
- Biotin metabolism: 2, 1
- Inositol phosphate metabolism: 2, 1
- Valine, leucine and isoleucine biosynthesis: 2, 1
- Benzoate degradation: 2, 2
- Aminobenzoate degradation: 2, 3
- Tryptophan metabolism: 2, 1
- glycine betaine biosynthesis IV (from glycine): 2, 0
- Lipoic acid metabolism: 2, 1
- superpathway of chorismate metabolism: 2, 1
- glycerol-3-phosphate to cytochrome bo oxidase electron transfer: 2, 1
- Lipid A-core biosynthesis (E. coli K-12): 2, 0
- (aminomethyl)phosphonate degradation: 1, 1
- iron reduction and absorption: 1, 0
- pyruvate fermentation to acetate and lactate I: 1, 4
- pentose phosphate pathway (oxidative branch) I: 1, 1
- glycerol degradation V: 1, 4
- Synthesis and degradation of ketone bodies: 1, 1
- L-lysine biosynthesis I: 1, 1
- Lysine degradation: 1, 0
- Fatty acid elongation: 1, 1
- Styrene degradation: 1, 1
- rubber biosynthesis: 1, 1
- poly(ribitol phosphate) wall teichoic acid biosynthesis I (B. subtilis): 1, 1
- ketogluconate metabolism: 1, 1
- Nitrogen metabolism: 1, 0
- Sulfur metabolism: 1, 2
- glycerol degradation I: 1, 4
- S-adenosyl-L-methionine cycle I: 1, 1
- 9-decynoate biosynthesis: 1, 2
- enterobacterial common antigen biosynthesis: 1, 1
- muropeptide degradation: 1, 1
- ATP biosynthesis: 1, 8
- L-methionine salvage from L-homocysteine: 1, 1
- superpathway of methylglyoxal degradation: 1, 3
- aerobic respiration I (cytochrome c): 1, 2
- heterolactic fermentation: 1, 2
- Butanoate metabolism: 1, 1
- L-lysine degradation VII: 1, 0
- methanogenesis from H2 and CO2: 1, 2

Biomass reaction GramNegativeBiomass auto biomass: 40.1102 ATP + 35.5403 H2O + 0.00280616 Thiamine diphosphate + 0.00280616 Nicotinamide adenine dinucleotide + 0.00280616 Fe2+ + 0.00280616 Iron (Fe3+) + 0.00280616 Nicotinamide adenine dinucleotide phosphate + 0.00280616 Reduced glutathione + 0.00280616 Coenzyme A + 0.0908319 UTP + 0.00280616 FMN + 0.00280616 Flavin adenine dinucleotide oxidized + 0.00280616 Pyridoxal 5'-phosphate + 0.127801 L-Methionine + 0.00280616 S-Adenosyl-L-methionine + 0.219088 L-Glutamate + 0.219088 L-Glutamine + 0.135407 GTP + 0.200831 L-Aspartate + 0.50987 Glycine + 0.427934 L-Alanine + 0.00280616 UDP-N-acetyl-D-glucosamine + 0.200831 L-Asparagine + 0.00280616 Riboflavin + 0.0841036 CTP + 0.00280616 Putrescine + 0.184355 L-Proline + 0.154519 L-Phenylalanine + 0.120677 L-Tyrosine + 0.0761465 L-Cysteine + 0.00280616 5,6,7,8-Tetrahydrofolate + 0.179456 L-Serine + 0.00280616 Biotin + 0.246697 L-Arginine + 0.375389 L-Leucine + 0.352233 L-Valine + 0.00280616 5-Methyltetrahydrofolate + 0.211073 L-Threonine + 0.0213753 DATP + 0.00280616 10-Formyltetrahydrofolate + 0.0106716 DGTP + 0.0213753 DTTP + 0.241799 L-Isoleucine + 0.0106716 DCTP + 0.285438 L-Lysine + 0.00280616 Siroheme + 0.00280616 Adenosylcobalamin + 0.0250106 Undecaprenyl diphosphate + 0.00280616 Protoheme + 0.00280616 Zinc + 0.00280616 Spermidine + 0.00280616 Potassium + 0.0792636 L-Histidine + 0.00280616 ACP + 0.00280616 Calcium + 0.00280616 Copper + 0.00280616 Manganese + 0.00280616 Sulfate + 0.0472019 L-Tryptophan + 0.00280616 Chloride + 0.00280616 Co2+ + 0.00280616 Menaquinone 8 + 0.00280616 Ubiquinone-8 + 0.00280616 2-Demethylmenaquinone 8 + 0.0250106 Core oligosaccharide lipid A + 0.00280616 Magnesium + 0.0311453 Phosphatidylglycerol (dioctadecanoyl, n-C18:0) + 0.0311453 Phosphatidylethanolamine (dioctadecanoyl, n-C18:0) + 0.0250106 PGP + 0.0311453 Cardiolipin (tetraoctadecanoyl, n-C18:0) + proteinsynth + dnarep + rnatrans => 40 H+ + 40 ADP + 39.9972 Phosphate + Biomass: total + 0.484612 Diphosphate + 0.00280616 5,6-Dimethylbenzimidazole + 0.00280616 Cobinamide + 0.00280616 Apoprotein + 0.0250106 PGPm1